Lactobacillus paracasei strain Lpc-37 (Tjmoutinho/Lactobacillus): Transport
Organism: Lacticaseibacillus paracasei
112 reactions and 122 genes.
The model file names no subsystems; reactions are grouped by the subsystem or pathway that their identifiers have in BiGG, VMH, KEGG or MetaCyc, so a group may be only a fragment of its pathway.

1. hydrogenase (ubiquinone-8: 2 protons) (rxn10118_c), EC 1.18.99.1
   2 H+ [cytosol] + H2 [cytosol] + Ubiquinone-8 [cytosol] → 2 H+ [extracellular] + Ubiquinol-8 [cytosol]
   Genes: 1597_._137_._peg_._1080 or 1597_._137_._peg_._1839 or 1597_._137_._peg_._1840

2. L-methionine R-oxide transport via ABC system (rxn05614_c)
   H2O [cytosol] + ATP [cytosol] + L-methionine R-oxide [extracellular] → ADP [cytosol] + Phosphate [cytosol] + H+ [cytosol] + L-methionine R-oxide [cytosol]
   Genes: (1597_._137_._peg_._2319 or 1597_._137_._peg_._62 or 1597_._137_._peg_._64) and 1597_._137_._peg_._66

3. Lead (Pb+2) ABC transporter (rxn10344_c)
   H2O [cytosol] + ATP [cytosol] + Pb [cytosol] → ADP [cytosol] + Phosphate [cytosol] + H+ [cytosol] + Pb [extracellular]
   Genes: 1597_._137_._peg_._1897 or 1597_._137_._peg_._1948 or 1597_._137_._peg_._2488 or 1597_._137_._peg_._642

4. glycine transport in/out via proton symport (rxn05582_c), EC 2.A.3.1.-
   Glycine [extracellular] + H+ [extracellular] ⇌ Glycine [cytosol] + H+ [cytosol]
   Genes: 1597_._137_._peg_._2962

5. oligopeptide-transporting ATPase (rxn05542_c), EC 3.6.3.23, 3.A.1.5.-
   H2O [cytosol] + ATP [cytosol] + L-alanylglycine [extracellular] → ADP [cytosol] + Phosphate [cytosol] + H+ [cytosol] + L-alanylglycine [cytosol]
   Genes: (1597_._137_._peg_._509 or 1597_._137_._peg_._779 or 1597_._137_._peg_._920) or (1597_._137_._peg_._507 or 1597_._137_._peg_._782 or 1597_._137_._peg_._922) or (1597_._137_._peg_._510 or 1597_._137_._peg_._780 or 1597_._137_._peg_._921) or (1597_._137_._peg_._1713 or 1597_._137_._peg_._2015 or 1597_._137_._peg_._2151 or 1597_._137_._peg_._506 or 1597_._137_._peg_._924 or 1597_._137_._peg_._93)

6. Dipeptide transport via ABC system (ala-thr) (rxn05545_c), EC 3.A.1.5.-
   H2O [cytosol] + ATP [cytosol] + ala-L-Thr-L [extracellular] → ADP [cytosol] + Phosphate [cytosol] + H+ [cytosol] + ala-L-Thr-L [cytosol]
   Genes: (1597_._137_._peg_._509 or 1597_._137_._peg_._779 or 1597_._137_._peg_._920) or (1597_._137_._peg_._507 or 1597_._137_._peg_._782 or 1597_._137_._peg_._922) or (1597_._137_._peg_._510 or 1597_._137_._peg_._780 or 1597_._137_._peg_._921) or (1597_._137_._peg_._1713 or 1597_._137_._peg_._2015 or 1597_._137_._peg_._2151 or 1597_._137_._peg_._506 or 1597_._137_._peg_._924 or 1597_._137_._peg_._93)

7. Dipeptide transport via ABC system (ala-glu) (rxn05541_c), EC 3.A.1.5.-
   H2O [cytosol] + ATP [cytosol] + ala-L-glu-L [extracellular] → ADP [cytosol] + Phosphate [cytosol] + H+ [cytosol] + ala-L-glu-L [cytosol]
   Genes: (1597_._137_._peg_._509 or 1597_._137_._peg_._779 or 1597_._137_._peg_._920) or (1597_._137_._peg_._507 or 1597_._137_._peg_._782 or 1597_._137_._peg_._922) or (1597_._137_._peg_._510 or 1597_._137_._peg_._780 or 1597_._137_._peg_._921) or (1597_._137_._peg_._1713 or 1597_._137_._peg_._2015 or 1597_._137_._peg_._2151 or 1597_._137_._peg_._506 or 1597_._137_._peg_._924 or 1597_._137_._peg_._93)

8. salicin transport via PEP:Pyr PTS (rxn05647_c)
   Phosphoenolpyruvate [cytosol] + Salicin [extracellular] ⇌ Pyruvate [cytosol] + Salicin-6P [cytosol]
   Genes: (1597_._137_._peg_._1052 or 1597_._137_._peg_._1789 or 1597_._137_._peg_._3059) and (1597_._137_._peg_._1052 or 1597_._137_._peg_._1789 or 1597_._137_._peg_._3059) and (1597_._137_._peg_._1052 or 1597_._137_._peg_._1789 or 1597_._137_._peg_._3059) and 1597_._137_._peg_._658

9. D-glucosamine transport via PEP:Pyr PTS (rxn05569_c)
   Phosphoenolpyruvate [cytosol] + GLUM [extracellular] ⇌ Pyruvate [cytosol] + D-Glucosamine phosphate [cytosol]
   Genes: 1597_._137_._peg_._658

10. D-fructose transport via PEP:Pyr PTS (rxn05560_c)
   Phosphoenolpyruvate [cytosol] + D-Fructose [extracellular] ⇌ Pyruvate [cytosol] + D-fructose-1-phosphate [cytosol]
   Genes: (1597_._137_._peg_._2239 or 1597_._137_._peg_._231) and (1597_._137_._peg_._2239 or 1597_._137_._peg_._231) and 1597_._137_._peg_._231 and 1597_._137_._peg_._658

11. mannitol transport via PEP:Pyr PTS (rxn05617_c)
   Phosphoenolpyruvate [cytosol] + D-Mannitol [extracellular] ⇌ Pyruvate [cytosol] + D-mannitol-1-phosphate [cytosol]
   Genes: (1597_._137_._peg_._1796 or 1597_._137_._peg_._2291) and (1597_._137_._peg_._1798 or 1597_._137_._peg_._2291) and (1597_._137_._peg_._1798 or 1597_._137_._peg_._2291) and 1597_._137_._peg_._658

12. maltose transport via PEP:Pyr PTS (rxn05607_c)
   Phosphoenolpyruvate [cytosol] + Maltose [extracellular] ⇌ Pyruvate [cytosol] + maltose-6-phosphate [cytosol]
   Genes: 1597_._137_._peg_._1580 and 1597_._137_._peg_._1580 and 1597_._137_._peg_._658

13. sucrose transport via PEP:Pyr PTS (rxn05655_c)
   Phosphoenolpyruvate [cytosol] + Sucrose [extracellular] ⇌ Pyruvate [cytosol] + 6-Phosphosucrose [cytosol]
   Genes: 1597_._137_._peg_._658 and 1597_._137_._peg_._964 and 1597_._137_._peg_._964

14. Galactitol transport via PEP:Pyr PTS (rxn05567_c)
   Phosphoenolpyruvate [cytosol] + Dulcose [extracellular] ⇌ Pyruvate [cytosol] + Galactitol 1-phosphate [cytosol]
   Genes: (1597_._137_._peg_._1544 or 1597_._137_._peg_._1601 or 1597_._137_._peg_._1646) and 1597_._137_._peg_._1600 and 1597_._137_._peg_._1602 and 1597_._137_._peg_._658

15. N-Acetyl-D-glucosamine transport via PEP:Pyr PTS (rxn05485_c)
   Phosphoenolpyruvate [cytosol] + N-Acetyl-D-glucosamine [extracellular] ⇌ Pyruvate [cytosol] + N-Acetyl-D-glucosamine 6-phosphate [cytosol]
   Genes: 1597_._137_._peg_._658

16. arbutin transport via PEP:Pyr PTS (rxn05501_c)
   Phosphoenolpyruvate [cytosol] + Ursin [extracellular] ⇌ Pyruvate [cytosol] + Arbutin-6P [cytosol]
   Genes: (1597_._137_._peg_._1052 or 1597_._137_._peg_._1789 or 1597_._137_._peg_._3059) and (1597_._137_._peg_._1052 or 1597_._137_._peg_._1789 or 1597_._137_._peg_._3059) and (1597_._137_._peg_._1052 or 1597_._137_._peg_._1789 or 1597_._137_._peg_._3059) and 1597_._137_._peg_._658

17. Lactose transport via PEP:Pyr PTS (rxn10865_c)
   Phosphoenolpyruvate [cytosol] + LACT [extracellular] ⇌ Pyruvate [cytosol] + Lactose-6-phosphate [cytosol]
   Genes: 1597_._137_._peg_._3170 or 1597_._137_._peg_._3172 or 1597_._137_._peg_._3170

18. D-sorbitol transport via PEP:Pyr PTS (rxn10184_c)
   Phosphoenolpyruvate [cytosol] + Sorbitol [extracellular] ⇌ Pyruvate [cytosol] + Sorbitol 6-phosphate [cytosol]
   Genes: 1597_._137_._peg_._1629 and 1597_._137_._peg_._1631 and 1597_._137_._peg_._658

19. D-mannose transport via PEP:Pyr PTS (rxn05610_c)
   Phosphoenolpyruvate [cytosol] + D-Mannose [extracellular] ⇌ Pyruvate [cytosol] + D-mannose-6-phosphate [cytosol]
   Genes: (1597_._137_._peg_._1745 or 1597_._137_._peg_._2215 or 1597_._137_._peg_._2252) or ((1597_._137_._peg_._1746 or 1597_._137_._peg_._2214) and (1597_._137_._peg_._1747 or 1597_._137_._peg_._2312) and 1597_._137_._peg_._1747 and 1597_._137_._peg_._658)

20. D-glucose transport via PEP:Pyr PTS (rxn05226_c)
   D-Glucose [extracellular] + Phosphoenolpyruvate [cytosol] ⇌ Pyruvate [cytosol] + D-glucose-6-phosphate [cytosol]
   Genes: (1597_._137_._peg_._2435 and 1597_._137_._peg_._2435 and 1597_._137_._peg_._2437) or (1597_._137_._peg_._2435 and 1597_._137_._peg_._2435 and 1597_._137_._peg_._2437 and 1597_._137_._peg_._658) or (1597_._137_._peg_._1580 and 1597_._137_._peg_._1580)

21. trehalose transport via PEP:Pyr PTS (rxn02005_c)
   Phosphoenolpyruvate [cytosol] + TRHL [extracellular] ⇌ Pyruvate [cytosol] + Trehalose 6-phosphate [cytosol]
   Genes: 1597_._137_._peg_._2567 and 1597_._137_._peg_._2567 and 1597_._137_._peg_._658

22. cellobiose transport via PEP:Pyr PTS (rxn05518_c)
   Phosphoenolpyruvate [cytosol] + CELB [extracellular] ⇌ Pyruvate [cytosol] + cellobiose 6-phoshate [cytosol]
   Genes: ((1597_._137_._peg_._1534 or 1597_._137_._peg_._1736 or 1597_._137_._peg_._678 or 1597_._137_._peg_._935) and (1597_._137_._peg_._1540 or 1597_._137_._peg_._1733 or 1597_._137_._peg_._676 or 1597_._137_._peg_._940)) or (1597_._137_._peg_._1124 or 1597_._137_._peg_._1535 or 1597_._137_._peg_._1735 or 1597_._137_._peg_._679)

23. Cadmium-translocating P-type ATPase (rxn05516_c), EC 3.6.3.3, 3.6.3.46, 3.A.3.-.-
   H2O [cytosol] + ATP [cytosol] + Cd2+ [cytosol] → ADP [cytosol] + Phosphate [cytosol] + H+ [cytosol] + Cd2+ [extracellular]
   Genes: 1597_._137_._peg_._1897 or 1597_._137_._peg_._1948 or 1597_._137_._peg_._2488 or 1597_._137_._peg_._642

24. ATP phosphohydrolase (glycerol-3-phosphate-importing) (rxn05158_c), EC 3.6.3.20, 7.6.2.j
   H2O [cytosol] + ATP [cytosol] + Glycerol-3-phosphate [extracellular] → ADP [cytosol] + Phosphate [cytosol] + H+ [cytosol] + Glycerol-3-phosphate [cytosol]
   Genes: 1597_._137_._peg_._1679 or 1597_._137_._peg_._1677 or 1597_._137_._peg_._1678

25. H2Ot5 (rxn05319_c)
   H2O [cytosol] → H2O [extracellular]

26. oligopeptide-transporting ATPase (rxn05539_c), EC 3.6.3.23, 3.A.1.5.-
   H2O [cytosol] + ATP [cytosol] + Cys-Gly [extracellular] → ADP [cytosol] + Phosphate [cytosol] + H+ [cytosol] + Cys-Gly [cytosol]
   Genes: (1597_._137_._peg_._509 or 1597_._137_._peg_._779 or 1597_._137_._peg_._920) or (1597_._137_._peg_._507 or 1597_._137_._peg_._782 or 1597_._137_._peg_._922) or (1597_._137_._peg_._510 or 1597_._137_._peg_._780 or 1597_._137_._peg_._921) or (1597_._137_._peg_._1713 or 1597_._137_._peg_._2015 or 1597_._137_._peg_._2151 or 1597_._137_._peg_._506 or 1597_._137_._peg_._924 or 1597_._137_._peg_._93)

27. D-gluconate transport via proton symport, reversible (rxn05571_c)
   H+ [extracellular] + GLCN [extracellular] ⇌ H+ [cytosol] + GLCN [cytosol]
   Genes: 1597_._137_._peg_._2083

28. Ammonia transport via diffusion (rxn05466_c)
   NH3 [extracellular] ⇌ NH3 [cytosol]
   Genes: 1597_._137_._peg_._2594

29. hexanesulfonate transport via ABC system (rxn05585_c)
   H2O [cytosol] + ATP [cytosol] + hexanesulfonate [extracellular] → ADP [cytosol] + Phosphate [cytosol] + H+ [cytosol] + hexanesulfonate [cytosol]
   Genes: 1597_._137_._peg_._1326

30. iron (II) transport via ABC system (rxn05555_c)
   H2O [cytosol] + ATP [cytosol] + Fe2+ [extracellular] → ADP [cytosol] + Phosphate [cytosol] + H+ [cytosol] + Fe2+ [cytosol]
   Genes: 1597_._137_._peg_._720

31. oligopeptide-transporting ATPase (rxn05535_c), EC 3.6.3.23, 3.A.1.5.-
   H2O [cytosol] + ATP [cytosol] + Gly-Met [extracellular] → ADP [cytosol] + Phosphate [cytosol] + H+ [cytosol] + Gly-Met [cytosol]
   Genes: (1597_._137_._peg_._509 or 1597_._137_._peg_._779 or 1597_._137_._peg_._920) or (1597_._137_._peg_._507 or 1597_._137_._peg_._782 or 1597_._137_._peg_._922) or (1597_._137_._peg_._510 or 1597_._137_._peg_._780 or 1597_._137_._peg_._921) or (1597_._137_._peg_._1713 or 1597_._137_._peg_._2015 or 1597_._137_._peg_._2151 or 1597_._137_._peg_._506 or 1597_._137_._peg_._924 or 1597_._137_._peg_._93)

32. phosphate-transporting ATPase (rxn05145_c), EC 3.6.3.27, 3.A.1.7.-, 7.3.2.1
   H2O [cytosol] + ATP [cytosol] + Phosphate [extracellular] ⇌ ADP [cytosol] + 2 Phosphate [cytosol] + H+ [cytosol]
   Genes: (1597_._137_._peg_._169 or 1597_._137_._peg_._2864) and (1597_._137_._peg_._2867 or 1597_._137_._peg_._2868) and 1597_._137_._peg_._2865 and 1597_._137_._peg_._2866

33. nonpolar-amino-acid-transporting ATPase (rxn05219_c), EC 3.6.3.22
   H2O [cytosol] + ATP [cytosol] + L-Methionine [extracellular] → ADP [cytosol] + Phosphate [cytosol] + L-Methionine [cytosol] + H+ [cytosol]
   Genes: (1597_._137_._peg_._2319 or 1597_._137_._peg_._62 or 1597_._137_._peg_._64) and 1597_._137_._peg_._66

34. cytochrome oxidase bo3 (ubiquinol-8: 2.5 protons) (rxn10113_c)
   0.5 O2 [cytosol] + 2.5 H+ [cytosol] + Ubiquinol-8 [cytosol] → H2O [cytosol] + 2.5 H+ [extracellular] + Ubiquinone-8 [cytosol]
   Genes: (1597_._137_._peg_._1079 or 1597_._137_._peg_._1839 or 1597_._137_._peg_._1840) and (1597_._137_._peg_._1080 or 1597_._137_._peg_._1839 or 1597_._137_._peg_._1840)

35. Choline ABC transport (rxn05184_c)
   H2O [cytosol] + ATP [cytosol] + Choline sulfate [extracellular] → ADP [cytosol] + Phosphate [cytosol] + H+ [cytosol] + Choline sulfate [cytosol]
   Genes: 1597_._137_._peg_._1893

36. zinc transport via ABC system (rxn05150_c), EC 3.A.1.15.-, 7.2.2.s
   H2O [cytosol] + ATP [cytosol] + Zn2+ [extracellular] → ADP [cytosol] + Phosphate [cytosol] + Zn2+ [cytosol] + H+ [cytosol]
   Genes: 1597_._137_._peg_._2085

37. choline transport via ABC system (rxn05159_c)
   H2O [cytosol] + ATP [cytosol] + Choline [extracellular] → ADP [cytosol] + Phosphate [cytosol] + H+ [cytosol] + Choline [cytosol]
   Genes: 1597_._137_._peg_._1893

38. oligopeptide-transporting ATPase (rxn05533_c), EC 3.6.3.23, 3.A.1.5.-
   H2O [cytosol] + ATP [cytosol] + ala-L-asp-L [extracellular] → ADP [cytosol] + Phosphate [cytosol] + H+ [cytosol] + ala-L-asp-L [cytosol]
   Genes: (1597_._137_._peg_._509 or 1597_._137_._peg_._779 or 1597_._137_._peg_._920) or (1597_._137_._peg_._507 or 1597_._137_._peg_._782 or 1597_._137_._peg_._922) or (1597_._137_._peg_._510 or 1597_._137_._peg_._780 or 1597_._137_._peg_._921) or (1597_._137_._peg_._1713 or 1597_._137_._peg_._2015 or 1597_._137_._peg_._2151 or 1597_._137_._peg_._506 or 1597_._137_._peg_._924 or 1597_._137_._peg_._93)

39. melibiose transport in via symport (rxn05612_c)
   H+ [extracellular] + Melibiose [extracellular] ⇌ H+ [cytosol] + Melibiose [cytosol]
   Genes: 1597_._137_._peg_._715

40. ethanesulfonate transport via ABC system (rxn05552_c)
   H2O [cytosol] + ATP [cytosol] + ethanesulfonate [extracellular] → ADP [cytosol] + Phosphate [cytosol] + H+ [cytosol] + ethanesulfonate [cytosol]
   Genes: 1597_._137_._peg_._1326

41. ATP phosphohydrolase (taurine-importing) (rxn05172_c), EC 3.6.3.36, 3.A.1.17.-
   H2O [cytosol] + ATP [cytosol] + Taurine [extracellular] → ADP [cytosol] + Phosphate [cytosol] + H+ [cytosol] + Taurine [cytosol]
   Genes: 1597_._137_._peg_._1326 or 1597_._137_._peg_._1983

42. 2-dehydro-3-deoxy-D-gluconate transport via proton symport, reversible (rxn05681_c)
   H+ [extracellular] + 2-keto-3-deoxygluconate [extracellular] ⇌ H+ [cytosol] + 2-keto-3-deoxygluconate [cytosol]
   Genes: 1597_._137_._peg_._1609

43. Gly-Phe ABC transporters (rxn12850_c), EC 3.A.1.5.-
   H2O [cytosol] + ATP [cytosol] + Gly-Phe [extracellular] → ADP [cytosol] + Phosphate [cytosol] + H+ [cytosol] + Gly-Phe [cytosol]
   Genes: (1597_._137_._peg_._509 or 1597_._137_._peg_._779 or 1597_._137_._peg_._920) or (1597_._137_._peg_._507 or 1597_._137_._peg_._782 or 1597_._137_._peg_._922) or (1597_._137_._peg_._510 or 1597_._137_._peg_._780 or 1597_._137_._peg_._921) or (1597_._137_._peg_._1713 or 1597_._137_._peg_._2015 or 1597_._137_._peg_._2151 or 1597_._137_._peg_._506 or 1597_._137_._peg_._924 or 1597_._137_._peg_._93)

44. D-serine transport via proton symport (rxn05649_c), EC 2.A.3.1.-
   H+ [extracellular] + D-Serine [extracellular] ⇌ H+ [cytosol] + D-Serine [cytosol]
   Genes: 1597_._137_._peg_._2962

45. SERt2 (rxn05307_c), EC 2.A.42.-.-
   L-Serine [extracellular] + H+ [extracellular] ⇌ L-Serine [cytosol] + H+ [cytosol]
   Genes: 1597_._137_._peg_._2962

46. D-xylose transport in via proton symport (rxn05671_c)
   H+ [extracellular] + Xylose [extracellular] ⇌ H+ [cytosol] + Xylose [cytosol]
   Genes: 1597_._137_._peg_._2522

47. D-methionine transport via ABC system (rxn05183_c), EC 7.4.2.j
   H2O [cytosol] + ATP [cytosol] + D-Methionine [extracellular] → ADP [cytosol] + Phosphate [cytosol] + H+ [cytosol] + D-Methionine [cytosol]
   Genes: (1597_._137_._peg_._2319 or 1597_._137_._peg_._62 or 1597_._137_._peg_._64) and 1597_._137_._peg_._66

48. Butyro-betaine ABC transport (rxn05193_c)
   H2O [cytosol] + ATP [cytosol] + Butyro-betaine [extracellular] → ADP [cytosol] + Phosphate [cytosol] + H+ [cytosol] + Butyro-betaine [cytosol]
   Genes: (1597_._137_._peg_._1007 or 1597_._137_._peg_._1496 or 1597_._137_._peg_._2491) and (1597_._137_._peg_._1008 or 1597_._137_._peg_._1496 or 1597_._137_._peg_._2491) and (1597_._137_._peg_._1009 or 1597_._137_._peg_._1495 or 1597_._137_._peg_._2492)

49. Gly-Cys ABC transporters (rxn12848_c), EC 3.A.1.5.-
   H2O [cytosol] + ATP [cytosol] + Gly-Cys [extracellular] → ADP [cytosol] + Phosphate [cytosol] + H+ [cytosol] + Gly-Cys [cytosol]
   Genes: (1597_._137_._peg_._509 or 1597_._137_._peg_._779 or 1597_._137_._peg_._920) or (1597_._137_._peg_._507 or 1597_._137_._peg_._782 or 1597_._137_._peg_._922) or (1597_._137_._peg_._510 or 1597_._137_._peg_._780 or 1597_._137_._peg_._921) or (1597_._137_._peg_._1713 or 1597_._137_._peg_._2015 or 1597_._137_._peg_._2151 or 1597_._137_._peg_._506 or 1597_._137_._peg_._924 or 1597_._137_._peg_._93)

50. Xanthine ion-coupled transport (rxn05202_c), EC 2.A.40.-.-
   H+ [extracellular] + XAN [extracellular] ⇌ H+ [cytosol] + XAN [cytosol]
   Genes: 1597_._137_._peg_._3071

51. oligopeptide-transporting ATPase (rxn05547_c), EC 3.6.3.23, 3.A.1.5.-
   H2O [cytosol] + ATP [cytosol] + Gly-Gln [extracellular] → ADP [cytosol] + Phosphate [cytosol] + H+ [cytosol] + Gly-Gln [cytosol]
   Genes: (1597_._137_._peg_._509 or 1597_._137_._peg_._779 or 1597_._137_._peg_._920) or (1597_._137_._peg_._507 or 1597_._137_._peg_._782 or 1597_._137_._peg_._922) or (1597_._137_._peg_._510 or 1597_._137_._peg_._780 or 1597_._137_._peg_._921) or (1597_._137_._peg_._1713 or 1597_._137_._peg_._2015 or 1597_._137_._peg_._2151 or 1597_._137_._peg_._506 or 1597_._137_._peg_._924 or 1597_._137_._peg_._93)

52. riboflavin transport in via proton symport (rxn05645_c)
   H+ [extracellular] + Riboflavin [extracellular] ⇌ H+ [cytosol] + Riboflavin [cytosol]
   Genes: 1597_._137_._peg_._256

53. ATP phosphohydrolase (disaccharide-importing) (rxn05608_c), EC 3.6.3.18
   H2O [cytosol] + ATP [cytosol] + Amylotriose [extracellular] → ADP [cytosol] + Phosphate [cytosol] + H+ [cytosol] + Amylotriose [cytosol]
   Genes: 1597_._137_._peg_._2920

54. D-alanine transport via proton symport (rxn05494_c), EC 2.A.3.1.-
   H+ [extracellular] + D-Alanine [extracellular] ⇌ H+ [cytosol] + D-Alanine [cytosol]
   Genes: 1597_._137_._peg_._2962 or 1597_._137_._peg_._2962

55. monosaccharide-transporting ATPase (rxn05549_c), EC 3.6.3.17
   H2O [cytosol] + ATP [cytosol] + Thyminose [extracellular] → ADP [cytosol] + Phosphate [cytosol] + H+ [cytosol] + Thyminose [cytosol]
   Genes: 1597_._137_._peg_._2169 and 1597_._137_._peg_._2170 and 1597_._137_._peg_._2171

56. Maltose-ABC transport (rxn05170_c), EC 3.6.3.18, 3.6.3.19, 3.A.1.1.-
   H2O [cytosol] + ATP [cytosol] + Maltose [extracellular] → ADP [cytosol] + Phosphate [cytosol] + H+ [cytosol] + Maltose [cytosol]
   Genes: 1597_._137_._peg_._2920

57. Isethionate transport via ABC system (rxn05594_c)
   H2O [cytosol] + ATP [cytosol] + Isethionate [extracellular] → ADP [cytosol] + Phosphate [cytosol] + H+ [cytosol] + Isethionate [cytosol]
   Genes: 1597_._137_._peg_._1326

58. butanesulfonate transport via ABC system (rxn05512_c)
   H2O [cytosol] + ATP [cytosol] + butanesulfonate [extracellular] → ADP [cytosol] + Phosphate [cytosol] + H+ [cytosol] + butanesulfonate [cytosol]
   Genes: 1597_._137_._peg_._1326

59. L-lysine reversible transport via proton symport (rxn09674_c)
   L-Lysine [extracellular] + H+ [extracellular] ⇌ L-Lysine [cytosol] + H+ [cytosol]
   Genes: 1597_._137_._peg_._731

60. Glycine betaine transport via ABC system (rxn05181_c), EC 3.A.1.12.-
   H2O [cytosol] + ATP [cytosol] + BET [extracellular] → ADP [cytosol] + Phosphate [cytosol] + H+ [cytosol] + BET [cytosol]
   Genes: ((1597_._137_._peg_._1007 or 1597_._137_._peg_._1496 or 1597_._137_._peg_._2491) and (1597_._137_._peg_._1008 or 1597_._137_._peg_._1496 or 1597_._137_._peg_._2491) and (1597_._137_._peg_._1009 or 1597_._137_._peg_._1495 or 1597_._137_._peg_._2492)) or (1597_._137_._peg_._1009 or 1597_._137_._peg_._1495 or 1597_._137_._peg_._2492)

61. Gly-Try ABC transporters (rxn12851_c), EC 3.A.1.5.-
   H2O [cytosol] + ATP [cytosol] + Gly-Tyr [extracellular] → ADP [cytosol] + Phosphate [cytosol] + H+ [cytosol] + Gly-Tyr [cytosol]
   Genes: (1597_._137_._peg_._509 or 1597_._137_._peg_._779 or 1597_._137_._peg_._920) or (1597_._137_._peg_._507 or 1597_._137_._peg_._782 or 1597_._137_._peg_._922) or (1597_._137_._peg_._510 or 1597_._137_._peg_._780 or 1597_._137_._peg_._921) or (1597_._137_._peg_._1713 or 1597_._137_._peg_._2015 or 1597_._137_._peg_._2151 or 1597_._137_._peg_._506 or 1597_._137_._peg_._924 or 1597_._137_._peg_._93)

62. ATP phosphohydrolase (ferric-ion-transporting) (rxn05195_c), EC 3.6.3.30, 7.2.2.e
   H2O [cytosol] + ATP [cytosol] + fe3 [extracellular] → ADP [cytosol] + Phosphate [cytosol] + H+ [cytosol] + fe3 [cytosol]

63. Proton sodium antiport (rxn05209_c)
   H+ [cytosol] + Na+ [extracellular] ⇌ H+ [extracellular] + Na+ [cytosol]
   Genes: 1597_._137_._peg_._2705 or 1597_._137_._peg_._2582 or 1597_._137_._peg_._2582

64. manganese transport in via proton symport (rxn05618_c), EC 2.A.55.-.-
   Mn2+ [extracellular] + H+ [extracellular] → Mn2+ [cytosol] + H+ [cytosol]
   Genes: 1597_._137_._peg_._1281 or 1597_._137_._peg_._1863 or 1597_._137_._peg_._832

65. cobalt transport in/out via permease (no H+) (rxn10474_c)
   Co2+ [cytosol] ⇌ Co2+ [extracellular]
   Genes: 1597_._137_._peg_._1860 or 1597_._137_._peg_._2686 or 1597_._137_._peg_._2839

66. arsenobetaine transport in via ABC system (rxn05504_c)
   H2O [cytosol] + ATP [cytosol] + ARSENOBETAINE [extracellular] → ADP [cytosol] + Phosphate [cytosol] + H+ [cytosol] + ARSENOBETAINE [cytosol]
   Genes: (1597_._137_._peg_._1007 or 1597_._137_._peg_._1496 or 1597_._137_._peg_._2491) and (1597_._137_._peg_._1008 or 1597_._137_._peg_._1496 or 1597_._137_._peg_._2491) and (1597_._137_._peg_._1009 or 1597_._137_._peg_._1495 or 1597_._137_._peg_._2492)

67. L-methionine S-oxide transport via ABC system (rxn05613_c)
   H2O [cytosol] + ATP [cytosol] + L-Methionine S-oxide [extracellular] → ADP [cytosol] + Phosphate [cytosol] + H+ [cytosol] + L-Methionine S-oxide [cytosol]
   Genes: (1597_._137_._peg_._2319 or 1597_._137_._peg_._62 or 1597_._137_._peg_._64) and 1597_._137_._peg_._66

68. Mercury (Hg+2) ABC transporter (rxn10343_c)
   H2O [cytosol] + ATP [cytosol] + Hg2+ [cytosol] → ADP [cytosol] + Phosphate [cytosol] + H+ [cytosol] + Hg2+ [extracellular]
   Genes: 1597_._137_._peg_._1897 or 1597_._137_._peg_._1948 or 1597_._137_._peg_._2488 or 1597_._137_._peg_._642

69. oligopeptide-transporting ATPase (rxn05544_c), EC 3.6.3.23, 3.A.1.5.-
   H2O [cytosol] + ATP [cytosol] + Ala-Leu [extracellular] → ADP [cytosol] + Phosphate [cytosol] + H+ [cytosol] + Ala-Leu [cytosol]
   Genes: (1597_._137_._peg_._509 or 1597_._137_._peg_._779 or 1597_._137_._peg_._920) or (1597_._137_._peg_._507 or 1597_._137_._peg_._782 or 1597_._137_._peg_._922) or (1597_._137_._peg_._510 or 1597_._137_._peg_._780 or 1597_._137_._peg_._921) or (1597_._137_._peg_._1713 or 1597_._137_._peg_._2015 or 1597_._137_._peg_._2151 or 1597_._137_._peg_._506 or 1597_._137_._peg_._924 or 1597_._137_._peg_._93)

70. cysteate transport via ABC system (rxn05599_c)
   H2O [cytosol] + ATP [cytosol] + L-Cysteate [extracellular] → ADP [cytosol] + Phosphate [cytosol] + H+ [cytosol] + L-Cysteate [cytosol]
   Genes: 1597_._137_._peg_._1326

71. oligopeptide-transporting ATPase (rxn05537_c), EC 3.6.3.23
   H2O [cytosol] + ATP [cytosol] + gly-asp-L [extracellular] → ADP [cytosol] + Phosphate [cytosol] + H+ [cytosol] + gly-asp-L [cytosol]
   Genes: (1597_._137_._peg_._509 or 1597_._137_._peg_._779 or 1597_._137_._peg_._920) or (1597_._137_._peg_._507 or 1597_._137_._peg_._782 or 1597_._137_._peg_._922) or (1597_._137_._peg_._510 or 1597_._137_._peg_._780 or 1597_._137_._peg_._921) or (1597_._137_._peg_._1713 or 1597_._137_._peg_._2015 or 1597_._137_._peg_._2151 or 1597_._137_._peg_._506 or 1597_._137_._peg_._924 or 1597_._137_._peg_._93)

72. MOPS transport via ABC system (rxn05620_c)
   H2O [cytosol] + ATP [cytosol] + MOPS [extracellular] → ADP [cytosol] + Phosphate [cytosol] + H+ [cytosol] + MOPS [cytosol]
   Genes: 1597_._137_._peg_._1326

73. cytochrome oxidase bd (menaquinol-8: 2 protons) (rxn10806_c)
   0.5 O2 [cytosol] + 2 H+ [cytosol] + Menaquinol 8 [cytosol] → H2O [cytosol] + 2 H+ [extracellular] + Menaquinone 8 [cytosol]
   Genes: (1597_._137_._peg_._1080 or 1597_._137_._peg_._1839 or 1597_._137_._peg_._1840) or (1597_._137_._peg_._1079 or 1597_._137_._peg_._1839 or 1597_._137_._peg_._1840)

74. Crotono-betaine ABC transport (rxn05192_c)
   H2O [cytosol] + ATP [cytosol] + crotonobetaine [extracellular] → ADP [cytosol] + Phosphate [cytosol] + H+ [cytosol] + crotonobetaine [cytosol]
   Genes: (1597_._137_._peg_._1007 or 1597_._137_._peg_._1496 or 1597_._137_._peg_._2491) and (1597_._137_._peg_._1008 or 1597_._137_._peg_._1496 or 1597_._137_._peg_._2491) and (1597_._137_._peg_._1009 or 1597_._137_._peg_._1495 or 1597_._137_._peg_._2492)

75. sulfoacetate transport via ABC system (rxn05656_c)
   H2O [cytosol] + ATP [cytosol] + Sulfoacetate [extracellular] → ADP [cytosol] + Phosphate [cytosol] + H+ [cytosol] + Sulfoacetate [cytosol]
   Genes: 1597_._137_._peg_._1326

76. Dipeptide transport via ABC system (gly-pro-L) (rxn05538_c), EC 3.A.1.5.-
   H2O [cytosol] + ATP [cytosol] + gly-pro-L [extracellular] → ADP [cytosol] + Phosphate [cytosol] + H+ [cytosol] + gly-pro-L [cytosol]
   Genes: (1597_._137_._peg_._509 or 1597_._137_._peg_._779 or 1597_._137_._peg_._920) or (1597_._137_._peg_._507 or 1597_._137_._peg_._782 or 1597_._137_._peg_._922) or (1597_._137_._peg_._510 or 1597_._137_._peg_._780 or 1597_._137_._peg_._921) or (1597_._137_._peg_._1713 or 1597_._137_._peg_._2015 or 1597_._137_._peg_._2151 or 1597_._137_._peg_._506 or 1597_._137_._peg_._924 or 1597_._137_._peg_._93)

77. maltohexaose transport via ABC system (rxn10174_c)
   H2O [cytosol] + ATP [cytosol] + Maltohexaose [extracellular] → ADP [cytosol] + Phosphate [cytosol] + H+ [cytosol] + Maltohexaose [cytosol]
   Genes: 1597_._137_._peg_._2920

78. Gly-Leu ABC transporters (rxn12849_c), EC 3.A.1.5.-
   H2O [cytosol] + ATP [cytosol] + Gly-Leu [extracellular] → ADP [cytosol] + Phosphate [cytosol] + H+ [cytosol] + Gly-Leu [cytosol]
   Genes: (1597_._137_._peg_._509 or 1597_._137_._peg_._779 or 1597_._137_._peg_._920) or (1597_._137_._peg_._507 or 1597_._137_._peg_._782 or 1597_._137_._peg_._922) or (1597_._137_._peg_._510 or 1597_._137_._peg_._780 or 1597_._137_._peg_._921) or (1597_._137_._peg_._1713 or 1597_._137_._peg_._2015 or 1597_._137_._peg_._2151 or 1597_._137_._peg_._506 or 1597_._137_._peg_._924 or 1597_._137_._peg_._93)

79. ABC-type manganese permease complex (rxn05149_c), EC 3.6.3.35, 3.A.1.15.-, 7.2.2.c
   H2O [cytosol] + ATP [cytosol] + Mn2+ [extracellular] → ADP [cytosol] + Phosphate [cytosol] + Mn2+ [cytosol] + H+ [cytosol]
   Genes: 1597_._137_._peg_._1289 and 1597_._137_._peg_._1290 and 1597_._137_._peg_._1291

80. O2 transport via diffusion (rxn05468_c)
   O2 [extracellular] ⇌ O2 [cytosol]

81. Dipeptide transport via ABC system (gly-glu) (rxn05534_c)
   H2O [cytosol] + ATP [cytosol] + gly-glu-L [extracellular] → ADP [cytosol] + Phosphate [cytosol] + H+ [cytosol] + gly-glu-L [cytosol]
   Genes: (1597_._137_._peg_._509 or 1597_._137_._peg_._779 or 1597_._137_._peg_._920) or (1597_._137_._peg_._507 or 1597_._137_._peg_._782 or 1597_._137_._peg_._922) or (1597_._137_._peg_._510 or 1597_._137_._peg_._780 or 1597_._137_._peg_._921) or (1597_._137_._peg_._1713 or 1597_._137_._peg_._2015 or 1597_._137_._peg_._2151 or 1597_._137_._peg_._506 or 1597_._137_._peg_._924 or 1597_._137_._peg_._93)

82. methanesulfonate transport via ABC system (rxn05621_c)
   H2O [cytosol] + ATP [cytosol] + methanesulfonate [extracellular] → ADP [cytosol] + Phosphate [cytosol] + H+ [cytosol] + methanesulfonate [cytosol]
   Genes: 1597_._137_._peg_._1326

83. oligopeptide-transporting ATPase (rxn05540_c), EC 3.6.3.23, 3.A.1.5.-
   H2O [cytosol] + ATP [cytosol] + Ala-Gln [extracellular] → ADP [cytosol] + Phosphate [cytosol] + H+ [cytosol] + Ala-Gln [cytosol]
   Genes: (1597_._137_._peg_._509 or 1597_._137_._peg_._779 or 1597_._137_._peg_._920) or (1597_._137_._peg_._507 or 1597_._137_._peg_._782 or 1597_._137_._peg_._922) or (1597_._137_._peg_._510 or 1597_._137_._peg_._780 or 1597_._137_._peg_._921) or (1597_._137_._peg_._1713 or 1597_._137_._peg_._2015 or 1597_._137_._peg_._2151 or 1597_._137_._peg_._506 or 1597_._137_._peg_._924 or 1597_._137_._peg_._93)

84. Uracil permease (rxn05197_c), EC 2.A.40.-.-
   H+ [extracellular] + Uracil [extracellular] ⇌ H+ [cytosol] + Uracil [cytosol]
   Genes: 1597_._137_._peg_._346

85. ATP phosphohydrolase (polar-amino-acid-importing) (rxn05155_c), EC 3.6.3.21, 7.4.2.1
   H2O [cytosol] + ATP [cytosol] + L-Glutamine [extracellular] → ADP [cytosol] + Phosphate [cytosol] + L-Glutamine [cytosol] + H+ [cytosol]
   Genes: 1597_._137_._peg_._1765 or 1597_._137_._peg_._864

86. Dipeptide transport via ABC system (met-ala) (rxn05536_c), EC 3.A.1.5.-
   H2O [cytosol] + ATP [cytosol] + met-L-ala-L [extracellular] → ADP [cytosol] + Phosphate [cytosol] + H+ [cytosol] + met-L-ala-L [cytosol]
   Genes: (1597_._137_._peg_._509 or 1597_._137_._peg_._779 or 1597_._137_._peg_._920) or (1597_._137_._peg_._507 or 1597_._137_._peg_._782 or 1597_._137_._peg_._922) or (1597_._137_._peg_._510 or 1597_._137_._peg_._780 or 1597_._137_._peg_._921) or (1597_._137_._peg_._1713 or 1597_._137_._peg_._2015 or 1597_._137_._peg_._2151 or 1597_._137_._peg_._506 or 1597_._137_._peg_._924 or 1597_._137_._peg_._93)

87. Dipeptide transport via ABC system (gly-asn) (rxn05546_c), EC 3.A.1.5.-
   H2O [cytosol] + ATP [cytosol] + gly-asn-L [extracellular] → ADP [cytosol] + Phosphate [cytosol] + H+ [cytosol] + gly-asn-L [cytosol]
   Genes: (1597_._137_._peg_._509 or 1597_._137_._peg_._779 or 1597_._137_._peg_._920) or (1597_._137_._peg_._507 or 1597_._137_._peg_._782 or 1597_._137_._peg_._922) or (1597_._137_._peg_._510 or 1597_._137_._peg_._780 or 1597_._137_._peg_._921) or (1597_._137_._peg_._1713 or 1597_._137_._peg_._2015 or 1597_._137_._peg_._2151 or 1597_._137_._peg_._506 or 1597_._137_._peg_._924 or 1597_._137_._peg_._93)

88. Potassium uptake (rxn05206_c), EC 1.A.1.-.-
   K+ [extracellular] ⇌ K+ [cytosol]
   Genes: 1597_._137_._peg_._2757

89. oligopeptide-transporting ATPase (rxn05543_c), EC 3.6.3.23, 3.A.1.5.-
   H2O [cytosol] + ATP [cytosol] + Ala-His [extracellular] → ADP [cytosol] + Phosphate [cytosol] + H+ [cytosol] + Ala-His [cytosol]
   Genes: (1597_._137_._peg_._509 or 1597_._137_._peg_._779 or 1597_._137_._peg_._920) or (1597_._137_._peg_._507 or 1597_._137_._peg_._782 or 1597_._137_._peg_._922) or (1597_._137_._peg_._510 or 1597_._137_._peg_._780 or 1597_._137_._peg_._921) or (1597_._137_._peg_._1713 or 1597_._137_._peg_._2015 or 1597_._137_._peg_._2151 or 1597_._137_._peg_._506 or 1597_._137_._peg_._924 or 1597_._137_._peg_._93)

90. thiamine transport via ABC system (rxn05177_c), EC 7.6.2.p
   H2O [cytosol] + ATP [cytosol] + Thiamin [extracellular] → ADP [cytosol] + Phosphate [cytosol] + H+ [cytosol] + Thiamin [cytosol]
   Genes: 1597_._137_._peg_._2157 and 1597_._137_._peg_._2158

91. Myo-inositol transporter 1 (rxn05593_c)
   H+ [extracellular] + L-Inositol [extracellular] ⇌ H+ [cytosol] + L-Inositol [cytosol]
   Genes: 1597_._137_._peg_._2068 or 1597_._137_._peg_._657

92. CO2 transporter via diffusion (rxn05467_c)
   CO2 [extracellular] ⇌ CO2 [cytosol]

93. sulfate transport in via proton symport (rxn05651_c), EC 2.A.53.-.-
   Sulfate [extracellular] + H+ [extracellular] → Sulfate [cytosol] + H+ [cytosol]

94. Heme transport via ABC system (rxn05148_c)
   H2O [cytosol] + ATP [cytosol] + Heme [extracellular] → ADP [cytosol] + Phosphate [cytosol] + Heme [cytosol] + H+ [cytosol]

95. chlorideion transport out via diffusion (rxn10473_c)
   Cl- [extracellular] → Cl- [cytosol]

96. folate transport via proton simport (rxn05255_c)
   H+ [extracellular] + Folate [extracellular] → H+ [cytosol] + Folate [cytosol]

97. calcium transport in/out via proton antiporter (rxn05514_c), EC 2.A.19.-.-
   Ca2+ [extracellular] + H+ [cytosol] → Ca2+ [cytosol] + H+ [extracellular]

98. Octadecanoate transport via proton symport (rxn10161_c)
   H+ [extracellular] + ocdca [extracellular] → H+ [cytosol] + ocdca [cytosol]

99. Branched chain amino acid:H+ symporter (Isoleucine) (rxn05244_c)
   H+ [extracellular] + L-Isoleucine [extracellular] → H+ [cytosol] + L-Isoleucine [cytosol]

100. Menaquinone transport (rxn12664_c)
   Menaquinone 7 [extracellular] → Menaquinone 7 [cytosol]

101. L-tryptophan transport in via proton symport (rxn05663_c), EC 2.A.3.1.-
   L-Tryptophan [extracellular] + H+ [extracellular] → L-Tryptophan [cytosol] + H+ [cytosol]

102. ARGt2 (rxn05303_c)
   L-Arginine [extracellular] + H+ [extracellular] → L-Arginine [cytosol] + H+ [cytosol]

103. Pantothenate sodium symporter (rxn10180_c)
   PAN [extracellular] + Na+ [extracellular] → PAN [cytosol] + Na+ [cytosol]

104. spermidine transport via ABC system (rxn05175_c), EC 3.6.3.31
   H2O [cytosol] + ATP [cytosol] + Spermidine [extracellular] → ADP [cytosol] + Phosphate [cytosol] + H+ [cytosol] + Spermidine [cytosol]

105. NMN permease (rxn10181_c)
   Nicotinamide ribonucleotide [extracellular] → Nicotinamide ribonucleotide [cytosol]

106. L-valine transport in via proton symport (rxn05669_c)
   H+ [extracellular] + L-Valine [extracellular] → H+ [cytosol] + L-Valine [cytosol]

107. Copper transport via ABC system (rxn10481_c)
   H2O [cytosol] + ATP [cytosol] + Cu2+ [extracellular] → ADP [cytosol] + Phosphate [cytosol] + Cu2+ [cytosol] + H+ [cytosol]
   Genes: 1597_._137_._peg_._1897 or 1597_._137_._peg_._1948 or 1597_._137_._peg_._2488 or 1597_._137_._peg_._642

108. Copper-transporting ATPase (rxn05528_c), EC 3.6.3.-, 3.6.3.4, 3.A.3.-.-
   H2O [cytosol] + ATP [cytosol] + Cu2+ [cytosol] → ADP [cytosol] + Phosphate [cytosol] + Cu2+ [extracellular] + H+ [cytosol]
   Genes: 1597_._137_._peg_._1897 or 1597_._137_._peg_._1948 or 1597_._137_._peg_._2488 or 1597_._137_._peg_._642

109. Mg2+-importing ATPase (rxn10571_c), EC 3.6.3.2, 7.2.2.m
   H2O [cytosol] + ATP [cytosol] + Mg [extracellular] → ADP [cytosol] + Phosphate [cytosol] + H+ [cytosol] + Mg [cytosol]

110. magnesium transport in/out via permease (no H+) (rxn05616_c), EC 1.A.35.-.-
   Mg [cytosol] ⇌ Mg [extracellular]
   Genes: 1597_._137_._peg_._1860 or 1597_._137_._peg_._2686 or 1597_._137_._peg_._2839

111. monosaccharide-transporting ATPase (rxn05160_c), EC 3.6.3.17
   H2O [cytosol] + ATP [cytosol] + D-Ribose [extracellular] → ADP [cytosol] + Phosphate [cytosol] + H+ [cytosol] + D-Ribose [cytosol]
   Genes: 1597_._137_._peg_._2169 and 1597_._137_._peg_._2170 and 1597_._137_._peg_._2171

112. D-ribose transport out via ABC system (rxn05644_c), EC 3.A.1.2.-
   H2O [cytosol] + ATP [cytosol] + D-Ribose [cytosol] → ADP [cytosol] + Phosphate [cytosol] + H+ [cytosol] + D-Ribose [extracellular]
   Genes: 1597_._137_._peg_._2169 and 1597_._137_._peg_._2170 and 1597_._137_._peg_._2171

Genes: 1597_._137_._peg_._1080, 1597_._137_._peg_._1839, 1597_._137_._peg_._1840, 1597_._137_._peg_._2319, 1597_._137_._peg_._62, 1597_._137_._peg_._64, 1597_._137_._peg_._66, 1597_._137_._peg_._1897, 1597_._137_._peg_._1948, 1597_._137_._peg_._2488, 1597_._137_._peg_._642, 1597_._137_._peg_._2962, 1597_._137_._peg_._509, 1597_._137_._peg_._779, 1597_._137_._peg_._920, 1597_._137_._peg_._507, 1597_._137_._peg_._782, 1597_._137_._peg_._922, 1597_._137_._peg_._510, 1597_._137_._peg_._780, 1597_._137_._peg_._921, 1597_._137_._peg_._1713, 1597_._137_._peg_._2015, 1597_._137_._peg_._2151, 1597_._137_._peg_._506, 1597_._137_._peg_._924, 1597_._137_._peg_._93, 1597_._137_._peg_._1052, 1597_._137_._peg_._1789, 1597_._137_._peg_._3059, 1597_._137_._peg_._658, 1597_._137_._peg_._2239, 1597_._137_._peg_._231, 1597_._137_._peg_._1679, 1597_._137_._peg_._1677, 1597_._137_._peg_._1678, 1597_._137_._peg_._1796, 1597_._137_._peg_._2291, 1597_._137_._peg_._1798, 1597_._137_._peg_._2083, 1597_._137_._peg_._2594, 1597_._137_._peg_._1326, 1597_._137_._peg_._720, 1597_._137_._peg_._1580, 1597_._137_._peg_._169, 1597_._137_._peg_._2864, 1597_._137_._peg_._2867, 1597_._137_._peg_._2868, 1597_._137_._peg_._2865, 1597_._137_._peg_._2866, 1597_._137_._peg_._1079, 1597_._137_._peg_._1893, 1597_._137_._peg_._2085, 1597_._137_._peg_._964, 1597_._137_._peg_._715, 1597_._137_._peg_._1544, 1597_._137_._peg_._1601, 1597_._137_._peg_._1646, 1597_._137_._peg_._1600, 1597_._137_._peg_._1602, 1597_._137_._peg_._1983, 1597_._137_._peg_._1609, 1597_._137_._peg_._2522, 1597_._137_._peg_._1007, 1597_._137_._peg_._1496, 1597_._137_._peg_._2491, 1597_._137_._peg_._1008, 1597_._137_._peg_._1009, 1597_._137_._peg_._1495, 1597_._137_._peg_._2492, 1597_._137_._peg_._3170, 1597_._137_._peg_._3172, 1597_._137_._peg_._3071, 1597_._137_._peg_._256, 1597_._137_._peg_._2920, 1597_._137_._peg_._1629, 1597_._137_._peg_._1631, 1597_._137_._peg_._1745, 1597_._137_._peg_._2215, 1597_._137_._peg_._2252, 1597_._137_._peg_._1746, 1597_._137_._peg_._2214, 1597_._137_._peg_._1747, 1597_._137_._peg_._2312, 1597_._137_._peg_._2169, 1597_._137_._peg_._2170, 1597_._137_._peg_._2171, 1597_._137_._peg_._731, 1597_._137_._peg_._2705, 1597_._137_._peg_._2582, 1597_._137_._peg_._1281, 1597_._137_._peg_._1863, 1597_._137_._peg_._832, 1597_._137_._peg_._1860, 1597_._137_._peg_._2686, 1597_._137_._peg_._2839, 1597_._137_._peg_._2435, 1597_._137_._peg_._2437, 1597_._137_._peg_._2567, 1597_._137_._peg_._1289, 1597_._137_._peg_._1290, 1597_._137_._peg_._1291, 1597_._137_._peg_._346, 1597_._137_._peg_._1765, 1597_._137_._peg_._864, 1597_._137_._peg_._2757, 1597_._137_._peg_._2157, 1597_._137_._peg_._2158, 1597_._137_._peg_._1534, 1597_._137_._peg_._1736, 1597_._137_._peg_._678, 1597_._137_._peg_._935, 1597_._137_._peg_._1540, 1597_._137_._peg_._1733, 1597_._137_._peg_._676, 1597_._137_._peg_._940, 1597_._137_._peg_._1124, 1597_._137_._peg_._1535, 1597_._137_._peg_._1735, 1597_._137_._peg_._679, 1597_._137_._peg_._2068, 1597_._137_._peg_._657